One subsystem of SRR9205974.asm1 (Gibbons-Lab/2021_microbiome_course_data), a genome-scale metabolic model of an organism or community that the file does not name: 8 reactions and 1 gene.
The model file names no subsystems; reactions are grouped by the subsystem or pathway that their identifiers have in BiGG, VMH, KEGG or MetaCyc, so a group may be only a fragment of its pathway.

1. Acetamide transport, extracellular
   Acetamide [extracellular space] => Acetamide [cytosol]

2. Release of biotin across the basolatral membrane
   Biotin [cytosol] <=> Biotin [extracellular space]

3. D23APt
   2,3-diaminopropionate [extracellular space] => 2,3-diaminopropionate [cytosol]

4. DH23t
   2,3-Dihydroxybenzoate [cytosol] + H+ [cytosol] => 2,3-dihydroxybenzoate [extracellular space]

5. HAMt
   Hydroxylamine [extracellular space] => Hydroxylamine [cytosol]

6. IBTOLt
   Isobutanol [cytosol] => Isobutanol [extracellular space]

7. M4POt
   4-methylphenol [cytosol] => 4-methylphenol [extracellular space]

8. Inorganic phosphate exchange, diffusion
   Phosphate [cytosol] => Phosphate [extracellular space]
   Genes: k141_815_47

Subsystem: Transport of unknown mechanism